Protein assembly in Homo sapiens
Subsystem of ecModel (SysBioChalmers/EnzymeConstrained_humanModels), a genome-scale metabolic model of Homo sapiens. It holds 5 reactions and 1 gene.

reaction | equation | compartment | EC | gene rule | PMID
HMR_5156 | 261 ATP + 3 glycyl-tRNA(gly) + 348 H2O + 3 L-alanyl-tRNA(ala) + L-arginyl-tRNA(arg) + L-asparaginyl-tRNA(asn) + 13 L-aspartyl-tRNA(asp) + L-cysteinyl-tRNA(cys) + 3 L-glutaminyl-tRNA(gln) + 9 L-glutamyl-tRNA(glu) + L-histidyl-tRNA(his) + 8 L-isoleucyl-tRNA(ile) + 10 L-leucyl-tRNA(leu) + 7 L-lysyl-tRNA(lys) + 5 L-methionyl-tRNA(met) + 3 L-phenylalanyl-tRNA(phe) + 5 L-prolyl-tRNA(pro) + 3 L-seryl-tRNA(ser) + L-threonyl-tRNA(thr) + 4 L-tyrosyl-tRNA(tyr) + 6 L-valyl-tRNA(val) → 261 ADP + mitoApo-[ACP] + 261 Pi + 3 tRNA(ala) + tRNA(arg) + tRNA(asn) + 13 tRNA(asp) + tRNA(cys) + 3 tRNA(gln) + 9 tRNA(glu) + 3 tRNA(gly) + tRNA(his) + 8 tRNA(ile) + 10 tRNA(leu) + 7 tRNA(lys) + 5 tRNA(met) + 3 tRNA(phe) + 5 tRNA(pro) + 3 tRNA(ser) + tRNA(thr) + 4 tRNA(tyr) + 6 tRNA(val) | cytosol | - | - | -
HMR_5169 | 855 ATP + 21 glycyl-tRNA(gly) + 1140 H2O + 21 L-alanyl-tRNA(ala) + 20 L-arginyl-tRNA(arg) + 11 L-asparaginyl-tRNA(asn) + 10 L-aspartyl-tRNA(asp) + 5 L-cysteinyl-tRNA(cys) + 17 L-glutaminyl-tRNA(gln) + 22 L-glutamyl-tRNA(glu) + 6 L-histidyl-tRNA(his) + 10 L-isoleucyl-tRNA(ile) + 31 L-leucyl-tRNA(leu) + 19 L-lysyl-tRNA(lys) + 12 L-methionyl-tRNA(met) + 6 L-phenylalanyl-tRNA(phe) + 12 L-prolyl-tRNA(pro) + 20 L-seryl-tRNA(ser) + 12 L-threonyl-tRNA(thr) + 5 L-tryptophanyl-tRNA(trp) + 4 L-tyrosyl-tRNA(tyr) + 21 L-valyl-tRNA(val) → 855 ADP + 855 Pi + STAR + 21 tRNA(ala) + 20 tRNA(arg) + 11 tRNA(asn) + 10 tRNA(asp) + 5 tRNA(cys) + 17 tRNA(gln) + 22 tRNA(glu) + 21 tRNA(gly) + 6 tRNA(his) + 10 tRNA(ile) + 31 tRNA(leu) + 19 tRNA(lys) + 12 tRNA(met) + 6 tRNA(phe) + 12 tRNA(pro) + 20 tRNA(ser) + 12 tRNA(thr) + 5 tRNA(trp) + 4 tRNA(tyr) + 21 tRNA(val) | cytosol | - | - | -
HMR_5171 | 975 ATP + 28 glycyl-tRNA(gly) + 1300 H2O + 38 L-alanyl-tRNA(ala) + 23 L-arginyl-tRNA(arg) + 5 L-asparaginyl-tRNA(asn) + 14 L-aspartyl-tRNA(asp) + 6 L-cysteinyl-tRNA(cys) + 7 L-glutaminyl-tRNA(gln) + 15 L-glutamyl-tRNA(glu) + 10 L-histidyl-tRNA(his) + 6 L-isoleucyl-tRNA(ile) + 37 L-leucyl-tRNA(leu) + 14 L-lysyl-tRNA(lys) + 14 L-methionyl-tRNA(met) + 10 L-phenylalanyl-tRNA(phe) + 26 L-prolyl-tRNA(pro) + 25 L-seryl-tRNA(ser) + 10 L-threonyl-tRNA(thr) + 3 L-tryptophanyl-tRNA(trp) + 14 L-tyrosyl-tRNA(tyr) + 20 L-valyl-tRNA(val) → 975 ADP + apocytochrome-C + 975 Pi + 38 tRNA(ala) + 23 tRNA(arg) + 5 tRNA(asn) + 14 tRNA(asp) + 6 tRNA(cys) + 7 tRNA(gln) + 15 tRNA(glu) + 28 tRNA(gly) + 10 tRNA(his) + 6 tRNA(ile) + 37 tRNA(leu) + 14 tRNA(lys) + 14 tRNA(met) + 10 tRNA(phe) + 26 tRNA(pro) + 25 tRNA(ser) + 10 tRNA(thr) + 3 tRNA(trp) + 14 tRNA(tyr) + 20 tRNA(val) | cytosol | - | - | -
DM_PROTEIN | [protein] [cytosol] → [protein] [boundary] | several | - | - | - Closed in the default model.
(No1) | 801 ATP [cytosol] + 11 glycyl-tRNA(gly) [cytosol] + 1068 H2O [cytosol] + 23 L-alanyl-tRNA(ala) [cytosol] + 17 L-arginyl-tRNA(arg) [cytosol] + 5 L-asparaginyl-tRNA(asn) [cytosol] + 16 L-aspartyl-tRNA(asp) [cytosol] + 19 L-glutaminyl-tRNA(gln) [cytosol] + 30 L-glutamyl-tRNA(glu) [cytosol] + 6 L-histidyl-tRNA(his) [cytosol] + 41 L-leucyl-tRNA(leu) [cytosol] + 22 L-lysyl-tRNA(lys) [cytosol] + 4 L-methionyl-tRNA(met) [cytosol] + 8 L-phenylalanyl-tRNA(phe) [cytosol] + 10 L-prolyl-tRNA(pro) [cytosol] + 16 L-seryl-tRNA(ser) [cytosol] + 12 L-threonyl-tRNA(thr) [cytosol] + 5 L-tryptophanyl-tRNA(trp) [cytosol] + 7 L-tyrosyl-tRNA(tyr) [cytosol] + 15 L-valyl-tRNA(val) [cytosol] + 0.049603 prot_P13497 [extracellular] → 801 ADP [cytosol] + apoA1 [cytosol] + 801 Pi [cytosol] + 23 tRNA(ala) [cytosol] + 17 tRNA(arg) [cytosol] + 5 tRNA(asn) [cytosol] + 16 tRNA(asp) [cytosol] + 19 tRNA(gln) [cytosol] + 30 tRNA(glu) [cytosol] + 11 tRNA(gly) [cytosol] + 6 tRNA(his) [cytosol] + 41 tRNA(leu) [cytosol] + 22 tRNA(lys) [cytosol] + 4 tRNA(met) [cytosol] + 8 tRNA(phe) [cytosol] + 10 tRNA(pro) [cytosol] + 16 tRNA(ser) [cytosol] + 12 tRNA(thr) [cytosol] + 5 tRNA(trp) [cytosol] + 7 tRNA(tyr) [cytosol] + 15 tRNA(val) [cytosol] | several | - | BMP1 | -